One subsystem of Achromobacter xylosoxidans GCA_002083165.2 (cristalzucsd/Achromobacter_xylosoxidans), a genome-scale metabolic model of Achromobacter xylosoxidans: 35 reactions and 32 genes.
The model file names no subsystems; reactions are grouped by the subsystem or pathway that their identifiers have in BiGG, VMH, KEGG or MetaCyc, so a group may be only a fragment of its pathway.

reaction | equation | compartment | EC | gene rule | PMID
Acetylornithine deacetylase | N2-Acetyl-L-ornithine + H2O => Acetate + Ornithine | cytoplasm | 3.5.1.16, 3.5.1.14 | G_PNL94543__46__1 or G_PNL94118__46__1 | -
Ornithine carbamoyltransferase | Carbamoyl phosphate + Ornithine <=> L-Citrulline + H+ + Phosphate | cytoplasm | 2.1.3.3 | G_PNL99841__46__1 | -
Argininosuccinate synthase | L-Citrulline + L-Aspartate + ATP => H+ + N(omega)-(L-Arginino)succinate + Diphosphate + AMP | cytoplasm | 6.3.4.5 | G_PNL98482__46__1 | -
Argininosuccinate lyase | N(omega)-(L-Arginino)succinate <=> L-Arginine + Fumarate | cytoplasm | 4.3.2.1 | G_PNL97903__46__1 or G_PNL95268__46__1 | -
Arginine decarboxylase | H+ + L-Arginine => Agmatine + CO2 | cytoplasm | 4.1.1.19 | G_PNL95325__46__1 | -
Agmatinase | H2O + Agmatine => Urea + Putrescine | cytoplasm | 3.5.3.11 | G_PNL94396__46__1 | -
Putrescine Transaminase | 2-Oxoglutarate + Putrescine => 4-Aminobutanal + L-Glutamate | cytoplasm | 2.6.1.29, 2.6.1.82 | G_PNL98476__46__1 | -
Aminobutyraldehyde dehydrogenase | 4-Aminobutanal + NAD+ + H2O => 2 H+ + 4-Aminobutanoate + NADH | cytoplasm | 1.2.1.19, 1.2.1.3, 1.2.1.- | G_PNL98421__46__1 | -
4-aminobutyrate transaminase | 2-Oxoglutarate + 4-Aminobutanoate => L-Glutamate + Succinic semialdehyde | cytoplasm | 2.6.1.19 | G_PNL96279__46__1 | -
Acetylornithine transaminase | 2-Oxoglutarate + N2-Acetyl-L-ornithine <=> N-Acetyl-L-glutamate 5-semialdehyde + L-Glutamate | cytoplasm | 2.6.1.11 | G_PNL94588__46__1 or G_PNL98476__46__1 | -
N-acetyl-g-glutamyl-phosphate reductase | N-Acetyl-L-glutamate 5-semialdehyde + Phosphate + NADP+ <=> H+ + NADPH + N-Acetyl-L-glutamyl 5-phosphate | cytoplasm | 1.2.1.38 | G_PNL94022__46__1 or G_PNL99723__46__1 or G_PNL99723__46__1 | -
N-acetylglutamate synthase | Acetyl-CoA + L-Glutamate => H+ + N-Acetyl-L-glutamate + CoA | cytoplasm | 2.3.1.1 | G_PNL98456__46__1 or G_PNL98456__46__1 | -
Acetylglutamate kinase | ATP + N-Acetyl-L-glutamate => ADP + N-Acetyl-L-glutamyl 5-phosphate | cytoplasm | 2.7.2.8 | G_PNL94936__46__1 | -
Glutamate 5-kinase | ATP + L-Glutamate => ADP + L-Glutamate 5-phosphate | cytoplasm | 2.7.2.11 | G_PNL95013__46__1 | -
Glutamate-5-semialdehyde dehydrogenase | H+ + NADPH + L-Glutamate 5-phosphate => Phosphate + NADP+ + L-Glutamate 5-semialdehyde | cytoplasm | 1.2.1.41 | G_PNL95977__46__1 | -
L-glutamate 5-semialdehyde dehydratase (spontaneous) | L-Glutamate 5-semialdehyde => H+ + 1-Pyrroline-5-carboxylate + H2O | cytoplasm | - | none (spontaneous) | -
Pyrroline-5-carboxylate reductase | 2 H+ + 1-Pyrroline-5-carboxylate + NADPH => NADP+ + L-Proline | cytoplasm | 1.5.1.2 | G_PNL97552__46__1 or G_PNL95131__46__1 | -
Proline dehydrogenase (q8) | Ubiquinone-8 + L-Proline => H+ + Ubiquinol-8 + 1-Pyrroline-5-carboxylate | cytoplasm | - | G_PNL96667__46__1 | -
1-pyrroline-5-carboxylate dehydrogenase | NAD+ + 1-Pyrroline-5-carboxylate + 2 H2O => H+ + L-Glutamate + NADH | cytoplasm | 1.5.1.12, 1.2.1.88 | G_PNL96667__46__1 | -
Succinate-semialdehyde dehydrogenase (NAD) | NAD+ + H2O + Succinic semialdehyde => 2 H+ + Succinate + NADH | cytoplasm | 1.2.1.16, 1.2.1.24 | G_PNL96278__46__1 | -
Succinate-semialdehyde dehydrogenase (NADP) | NADP+ + H2O + Succinic semialdehyde => 2 H+ + Succinate + NADPH | cytoplasm | 1.2.1.79, 1.2.1.16 | G_PNL96278__46__1 | -
Gamma-hydroxybutyrate dehydrogenase (NADH) | H+ + NADH + Succinic semialdehyde <=> Gamma-hydroxybutyrate + NAD+ | cytoplasm | 1.1.1.61 | G_PNL97759__46__1 | -
Spermidine synthase | S-Adenosylmethioninamine + Putrescine => H+ + 5-Methylthioadenosine + Spermidine | cytoplasm | 2.5.1.16 | G_PNL96023__46__1 | -
Spermidine acetyltransferase | Acetyl-CoA + Spermidine => H+ + N1-Acetylspermidine + CoA | cytoplasm | 2.3.1.57 | G_PNL97916__46__1 | -
Spermidine acetyltransferase (N8) | Acetyl-CoA + Spermidine => H+ + N8-Acetylspermidine + CoA | cytoplasm | 2.6.1.29, 2.3.1.57 | G_PNL97916__46__1 | -
Glutathionylspermidine synthetase | Reduced glutathione + ATP + Spermidine => H+ + ADP + Phosphate + Glutathionylspermidine | cytoplasm | 6.3.1.8, 6.3.1.9 | G_PNL94170__46__1 | -
Glutathionylspermidine amidase | Glutathionylspermidine + H2O => Reduced glutathione + Spermidine | cytoplasm | 3.5.1.-, 3.5.1.78 | G_PNL94170__46__1 | -
Ornithine Decarboxylase | H+ + Ornithine => Putrescine + CO2 | cytoplasm | 4.1.1.17 | G_PNL95325__46__1 | -
Succinylornithine transaminase | 2-Oxoglutarate + N2-Succinyl-L-ornithine => N2-Succinyl-L-glutamate 5-semialdehyde + L-Glutamate | cytoplasm | 2.6.1.81 | G_PNL94588__46__1 | -
Succinylglutamic semialdehyde dehydrogenase | N2-Succinyl-L-glutamate 5-semialdehyde + NAD+ + H2O => 2 H+ + N2-Succinyl-L-glutamate + NADH | cytoplasm | 1.2.1.71 | G_PNL94359__46__1 | -
Carbamoyl-phosphate synthase (glutamine-hydrolysing) | 2 ATP + L-Glutamine + Bicarbonate + H2O => 2 H+ + 2 ADP + Phosphate + L-Glutamate + Carbamoyl phosphate | cytoplasm | 6.3.5.5 | G_PNL95846__46__1 and G_PNL99581__46__1 | -
Arginine decarboxylase | H+ + L-Arginine => Agmatine + CO2 | periplasm | 4.1.1.19 | G_PNL95325__46__1 | -
Aminopeptidase (pro-gly) | L-Prolinylglycine + H2O => Glycine + L-Proline | cytoplasm | - | G_PNL98557__46__1 or G_PNL98827__46__1 | -
Adenosylmethionine decarboxylase | H+ + S-Adenosyl-L-methionine => S-Adenosylmethioninamine + CO2 | cytoplasm | 4.1.1.50 | G_PNL96027__46__1 | -
Aminopropylcadaverine synthase | 1,5-Diaminopentane + S-Adenosylmethioninamine => H+ + 5-Methylthioadenosine + N-3-aminopropyl-1,5-diaminopentane | cytoplasm | 2.5.1.16 | G_PNL96023__46__1 | -

Subsystem: Arginine and proline metabolism